One subsystem of KBase model GCF_000027225.1, a genome-scale metabolic model of Xenorhabdus bovienii SS-2004: 11 reactions and 9 genes.
The model file names no subsystems; reactions are grouped by the subsystem or pathway that their identifiers have in BiGG, VMH, KEGG or MetaCyc, so a group may be only a fragment of its pathway.

reaction | equation | compartment | EC | gene rule | PMID
[Acyl-carrier-protein] 4'-pantetheine-phosphohydrolase | H2O + ACP ⇌ 2 H+ + Phosphopantetheine + apo-ACP | cytosol | 3.1.4.14 | XBJ1_RS07225 | -
ATP:pantetheine-4'-phosphate adenylyltransferase | ATP + Phosphopantetheine ⇌ PPi + Dephospho-CoA | cytosol | 2.7.7.3 | XBJ1_RS18635 | -
ATP:dephospho-CoA 3'-phosphotransferase | ATP + Dephospho-CoA → ADP + CoA + H+ | cytosol | 2.7.1.24 | XBJ1_RS14795 | -
ATP:pantothenate 4'-phosphotransferase | ATP + PAN ⇌ ADP + H+ + 4-phosphopantothenate | cytosol | 2.7.1.33 | XBJ1_RS18185 | -
(R)-4'-Phosphopantothenate:L-cysteine ligase | CTP + L-Cysteine + 4-phosphopantothenate → PPi + CMP + 2 H+ + (R)-4'-Phosphopantothenoyl-L-cysteine | cytosol | 6.3.2.5 | XBJ1_RS18685 | -
N-[(R)-4'-Phosphopantothenoyl]-L-cysteine carboxy-lyase | H+ + (R)-4'-Phosphopantothenoyl-L-cysteine → CO2 + Phosphopantetheine | cytosol | 4.1.1.36 | XBJ1_RS18685 | -
(R)-4'-Phosphopantothenate:L-cysteine ligase | ATP + L-Cysteine + 4-phosphopantothenate → PPi + AMP + 2 H+ + (R)-4'-Phosphopantothenoyl-L-cysteine | cytosol | 6.3.2.5, 6.3.2.51 | XBJ1_RS18685 | -
(R)-Pantoate:NADP+ 2-oxidoreductase | NADP + Pantoate ⇌ NADPH + H+ + 2-Dehydropantoate | cytosol | 1.1.1.169 | XBJ1_RS17860 or XBJ1_RS07110 | -
5,10-Methylenetetrahydrofolate:3-methyl-2-oxobutanoate hydroxymethyltransferase | H2O + 3-Methyl-2-oxobutanoate + 5-10-Methylenetetrahydrofolate ⇌ Tetrahydrofolate + 2-Dehydropantoate | cytosol | 2.1.2.11 | XBJ1_RS15685 | -
2,3-Dihydroxy-3-methylbutanoate:NADP+ oxidoreductase (isomerizing) | NADPH + H+ + ALCTT ⇌ NADP + 2,3-Dihydroxy-isovalerate | cytosol | 1.1.1.86 | XBJ1_RS17860 | -
2,3-Dihydroxy-3-methylbutanoate hydro-lyase | 2,3-Dihydroxy-isovalerate → H2O + 3-Methyl-2-oxobutanoate | cytosol | 4.2.1.9 | XBJ1_RS17875 | -

Subsystem: Pantothenate and CoA biosynthesis